Purine and Pyrimidine Biosynthesis in Vibrio natriegens
Subsystem of Vibrio-natriegens-CCUG16371-M9 (27410/27410-2020-group-project-group-7_vibrio-natriegens), a genome-scale metabolic model of Vibrio natriegens. It holds 23 reactions and 25 genes.
The model file names no subsystems; reactions are grouped by the subsystem or pathway that their identifiers have in BiGG, VMH, KEGG or MetaCyc, so a group may be only a fragment of its pathway.

1. Aspartate carbamoyltransferase, EC 2.1.3.2
   L-Aspartate + Carbamoyl phosphate => N-Carbamoyl-L-aspartate + H+ + Phosphate  (cytosol)
   Genes: WP_065302909.1 or (WP_014233064.1 and WP_065302909.1)

2. Dihydroorotase, EC 3.5.2.3
   (S)-Dihydroorotate + H2O <=> N-Carbamoyl-L-aspartate + H+  (cytosol)
   Genes: WP_065303900.1

3. CTP synthase (glutamine), EC 6.3.4.2
   ATP + L-Glutamine + H2O + UTP => ADP + CTP + L-Glutamate + 2 H+ + Phosphate  (cytosol)
   Genes: WP_020333971.1

4. Dihydoorotic acid dehydrogenase (quinone8)
   (S)-Dihydroorotate + Ubiquinone-8 => Orotate + Ubiquinol-8  (cytosol)
   Genes: WP_014231887.1

5. Orotate phosphoribosyltransferase, EC 2.4.2.10
   Orotidine 5'-phosphate + Diphosphate <=> Orotate + 5-Phospho-alpha-D-ribose 1-diphosphate  (cytosol)
   Genes: WP_014230580.1

6. Glutamine phosphoribosyldiphosphate amidotransferase, EC 2.4.2.14
   L-Glutamine + H2O + 5-Phospho-alpha-D-ribose 1-diphosphate => L-Glutamate + Diphosphate + 5-Phospho-beta-D-ribosylamine  (cytosol)
   Genes: WP_014232604.1

7. Phosphoribosylglycinamide synthase, EC 6.3.4.13
   ATP + Glycine + 5-Phospho-beta-D-ribosylamine <=> ADP + N1-(5-Phospho-D-ribosyl)glycinamide + H+ + Phosphate  (cytosol)
   Genes: WP_014233273.1

8. Phosphoribosylglycinamide formyltransferase, EC 2.1.2.2
   10-Formyltetrahydrofolate + N1-(5-Phospho-D-ribosyl)glycinamide <=> N2-Formyl-N1-(5-phospho-D-ribosyl)glycinamide + H+ + 5,6,7,8-Tetrahydrofolate  (cytosol)
   Genes: WP_065300060.1

9. Phosphoribosylformylglycinamidine synthase, EC 6.3.5.3
   ATP + N2-Formyl-N1-(5-phospho-D-ribosyl)glycinamide + L-Glutamine + H2O => ADP + 2-(Formamido)-N1-(5-phospho-D-ribosyl)acetamidine + L-Glutamate + H+ + Phosphate  (cytosol)
   Genes: WP_065302029.1

10. Phosphoribosylaminoimidazole synthase, EC 6.3.3.1
   ATP + 2-(Formamido)-N1-(5-phospho-D-ribosyl)acetamidine => ADP + 5-amino-1-(5-phospho-D-ribosyl)imidazole + 2 H+ + Phosphate  (cytosol)
   Genes: WP_014232732.1

11. Phosphoribosylaminoimidazolecarboxamide formyltransferase, EC 2.1.2.3
   10-Formyltetrahydrofolate + 5-Amino-1-(5-Phospho-D-ribosyl)imidazole-4-carboxamide <=> 5-Formamido-1-(5-phospho-D-ribosyl)imidazole-4-carboxamide + 5,6,7,8-Tetrahydrofolate  (cytosol)
   Genes: WP_020334699.1

12. IMP cyclohydrolase, EC 3.5.4.10
   H2O + IMP <=> 5-Formamido-1-(5-phospho-D-ribosyl)imidazole-4-carboxamide  (cytosol)
   Genes: WP_020334699.1

13. GAR transformylase-T, EC 2.1.2.-
   ATP + Formate + N1-(5-Phospho-D-ribosyl)glycinamide => ADP + N2-Formyl-N1-(5-phospho-D-ribosyl)glycinamide + H+ + Phosphate  (cytosol)
   Genes: WP_014231623.1

14. Dihydroorotic acid (menaquinone-8)
   (S)-Dihydroorotate + Menaquinone 8 => Menaquinol 8 + Orotate  (cytosol)
   Genes: WP_014231887.1

15. Orotidine-5'-phosphate decarboxylase, EC 4.1.1.23
   H+ + Orotidine 5'-phosphate => CO2 + UMP  (cytosol)
   Genes: WP_065302630.1

16. Phosphoribosylaminoimidazolesuccinocarboxamide synthase, EC 6.3.2.6
   5-amino-1-(5-phospho-D-ribosyl)imidazole-4-carboxylate + L-Aspartate + ATP => (S)-2-[5-Amino-1-(5-phospho-D-ribosyl)imidazole-4-carboxamido]succinate + ADP + H+ + Phosphate  (cytosol)
   Genes: WP_065296701.1

17. Adenylosuccinate lyase, EC 4.3.2.2
   (S)-2-[5-Amino-1-(5-phospho-D-ribosyl)imidazole-4-carboxamido]succinate <=> 5-Amino-1-(5-Phospho-D-ribosyl)imidazole-4-carboxamide + Fumarate  (cytosol)
   Genes: WP_014231477.1

18. Adenylsuccinate lyase, EC 4.3.2.2
   N6-(1,2-Dicarboxyethyl)-AMP <=> AMP + Fumarate  (cytosol)
   Genes: WP_014231477.1

19. Adenylosuccinate synthase, EC 6.3.4.4
   L-Aspartate + GTP + IMP => N6-(1,2-Dicarboxyethyl)-AMP + GDP + 2 H+ + Phosphate  (cytosol)
   Genes: WP_014233201.1 or WP_029825740.1

20. GMP reductase, EC 1.7.1.7
   GMP + 2 H+ + NADPH => IMP + NADP+ + Ammonium  (cytosol)
   Genes: WP_014233825.1

21. IMP dehydrogenase, EC 1.1.1.205
   H2O + IMP + NAD+ => H+ + NADH + Xanthosine 5'-phosphate  (cytosol)
   Genes: WP_014231267.1 or WP_014234668.1 or WP_020333650.1 or WP_065303782.1

22. GMP synthase, EC 6.3.5.2
   ATP + Ammonium + Xanthosine 5'-phosphate => AMP + GMP + 2 H+ + Diphosphate  (cytosol)
   Genes: WP_020332835.1

23. GMP synthase, EC 6.3.5.2
   ATP + L-Glutamine + H2O + Xanthosine 5'-phosphate => AMP + L-Glutamate + GMP + 2 H+ + Diphosphate  (cytosol)
   Genes: WP_014230949.1 or WP_020332835.1